One subsystem of 657316.3 (emmamglass/PATHGENN), a genome-scale metabolic model of Megamonas hypermegale ART12/1: 4 reactions and 4 genes.
The model file names no subsystems; reactions are grouped by the subsystem or pathway that their identifiers have in BiGG, VMH, KEGG or MetaCyc, so a group may be only a fragment of its pathway.
The model names genes by KEGG entries, such as pca:Pcar_2506. These are probably homologs, not this organism's own genes.

reaction | equation | compartment | EC | gene rule | PMID
primary_alcohol:NAD+ oxidoreductase | 1-Alcohol + NAD <=> NADH + H+ + RCHO | cytosol | 1.1.1.1, 1.1.1.71 | pca:Pcar_2506 | -
Butanoyl-CoA:oxygen 2-oxidoreductase | FAD + Butyryl-CoA <=> Crotonyl-CoA + FADH2 | cytosol | 1.3.3.6, 1.3.8.1, 1.3.99.- | ctc:CTC_01387 | -
Probable Enoyl-Coa Hydratase/Isomerase | H2O + Crotonyl-CoA <=> (S)-3-Hydroxybutyryl-CoA | cytosol | 4.2.1.-, 4.2.1.17, 4.2.1.55 | dex:HWD60_13890 | -
Acetyl-Coa C-Acyltransferase, Putative / 3-Ketoacyl-Coa Thiolase, Putative | 2 Acetyl-CoA <=> Acetoacetyl-CoA + CoA | cytosol | 2.3.1.9 | cdf:CD630_29700 | -

Genes: dex:HWD60_13890, pca:Pcar_2506, ctc:CTC_01387, cdf:CD630_29700

Subsystem: Fatty Acid Degradation